Reactions with no subsystem in Komagataella phaffii GS115 (part 63 of 117)
Subsystem of modelPP_COL (edkerk/pcSecYeastSpecies), a genome-scale metabolic model of Komagataella phaffii GS115. It holds 18080 reactions and 849 genes.

reaction | equation | compartment | EC | gene rule | PMID
PAS_chr2-2_0293_OG_M1_s_COPII_normal_ERGL1A_sec_Sec12p_Sar1p_Shl23p_Lst1p_Erv29p_Bet1p_Bos1p_complex Pre budding complex forming for soluble proteins | H2O + GTP + PAS_chr2-2_0293_OG_M1 -> Phosphate + H+ + GDP + PAS_chr2-2_0293_OG_M1_COP_coated | endoplasmic reticulum | - | - | -
PAS_chr2-2_0302 folding into c | PAS_chr2-2_0302_peptide -> PAS_chr2-2_0302_folding | cytoplasm | - | - | -
PAS_chr2-2_0302 Misfolding | PAS_chr2-2_0302_folding -> PAS_chr2-2_0302_misfolding | cytoplasm | - | - | -
PAS_chr2-2_0302 Misfolding | PAS_chr2-2_0302_misfolding -> PAS_chr2-2_0302_subunit | cytoplasm | - | - | -
r_PAS_chr2-2_0302_subunit_degradation | 1007 H2O + 1007 ATP + PAS_chr2-2_0302_subunit -> 1007 H+ + 1007 Phosphate + 26 L-Glutamine + 53 L-Glutamate + 1007 ADP + 10 L-Methionine + 70 L-Serine + 42 L-Alanine + 45 L-Aspartate + 46 Glycine + 43 L-Asparagine + 35 L-Arginine + 3 L-Tryptophan + 36 L-Phenylalanine + 47 L-Lysine + 20 L-Tyrosine + 46 L-Threonine + 7 L-Cysteine + 69 L-Leucine + 24 L-Histidine + 57 L-Valine + 31 L-Proline + 66 L-Isoleucine | cytoplasm | - | - | -
PAS_chr2-2_0309 folding into c | PAS_chr2-2_0309_peptide -> PAS_chr2-2_0309_folding | cytoplasm | - | - | -
PAS_chr2-2_0309 Misfolding | PAS_chr2-2_0309_folding -> PAS_chr2-2_0309_misfolding | cytoplasm | - | - | -
PAS_chr2-2_0309 Misfolding | PAS_chr2-2_0309_misfolding -> PAS_chr2-2_0309_subunit | cytoplasm | - | - | -
r_PAS_chr2-2_0309_subunit_degradation | 188 H2O + 188 ATP + PAS_chr2-2_0309_subunit -> 188 H+ + 188 Phosphate + 3 L-Glutamine + 7 L-Glutamate + 188 ADP + 5 L-Methionine + 16 L-Serine + 6 L-Alanine + 15 L-Aspartate + 9 Glycine + 8 L-Asparagine + 5 L-Arginine + L-Tryptophan + 7 L-Phenylalanine + 10 L-Lysine + 7 L-Tyrosine + 9 L-Threonine + L-Cysteine + 15 L-Leucine + 9 L-Valine + 4 L-Proline + 9 L-Isoleucine | cytoplasm | - | - | -
PAS_chr2-2_0311 folding into c | PAS_chr2-2_0311_peptide -> PAS_chr2-2_0311_folding | cytoplasm | - | - | -
PAS_chr2-2_0311 Misfolding | PAS_chr2-2_0311_folding -> PAS_chr2-2_0311_misfolding | cytoplasm | - | - | -
PAS_chr2-2_0311 Misfolding | PAS_chr2-2_0311_misfolding -> PAS_chr2-2_0311_subunit | cytoplasm | - | - | -
r_PAS_chr2-2_0311_subunit_degradation | 221 H2O + 221 ATP + PAS_chr2-2_0311_subunit -> 221 H+ + 221 Phosphate + 6 L-Glutamine + 13 L-Glutamate + 221 ADP + 4 L-Methionine + 5 L-Serine + 2 L-Alanine + 10 L-Aspartate + 13 Glycine + 12 L-Asparagine + 8 L-Arginine + 2 L-Tryptophan + 7 L-Phenylalanine + 9 L-Lysine + 8 L-Tyrosine + 10 L-Threonine + 7 L-Cysteine + 13 L-Leucine + 6 L-Histidine + 12 L-Valine + 13 L-Proline + 11 L-Isoleucine | cytoplasm | - | - | -
PAS_chr2-2_0314 folding into c | PAS_chr2-2_0314_peptide -> PAS_chr2-2_0314_folding | cytoplasm | - | - | -
PAS_chr2-2_0314 Misfolding | PAS_chr2-2_0314_folding -> PAS_chr2-2_0314_misfolding | cytoplasm | - | - | -
PAS_chr2-2_0314 Misfolding | PAS_chr2-2_0314_misfolding -> PAS_chr2-2_0314_subunit | cytoplasm | - | - | -
r_PAS_chr2-2_0314_subunit_degradation | 1640 H2O + 1640 ATP + PAS_chr2-2_0314_subunit -> 1640 H+ + 1640 Phosphate + 45 L-Glutamine + 87 L-Glutamate + 1640 ADP + 19 L-Methionine + 112 L-Serine + 71 L-Alanine + 76 L-Aspartate + 63 Glycine + 75 L-Asparagine + 62 L-Arginine + 10 L-Tryptophan + 49 L-Phenylalanine + 91 L-Lysine + 37 L-Tyrosine + 59 L-Threonine + 12 L-Cysteine + 148 L-Leucine + 33 L-Histidine + 74 L-Valine + 57 L-Proline + 83 L-Isoleucine | cytoplasm | - | - | -
PAS_chr2-2_0317 folding into c | PAS_chr2-2_0317_peptide -> PAS_chr2-2_0317_folding | cytoplasm | - | - | -
PAS_chr2-2_0317 Misfolding | PAS_chr2-2_0317_folding -> PAS_chr2-2_0317_misfolding | cytoplasm | - | - | -
PAS_chr2-2_0317 Misfolding | PAS_chr2-2_0317_misfolding -> PAS_chr2-2_0317_subunit | cytoplasm | - | - | -
r_PAS_chr2-2_0317_subunit_degradation | 560 H2O + 560 ATP + PAS_chr2-2_0317_subunit -> 560 H+ + 560 Phosphate + 22 L-Glutamine + 32 L-Glutamate + 560 ADP + 13 L-Methionine + 31 L-Serine + 26 L-Alanine + 21 L-Aspartate + 24 Glycine + 18 L-Asparagine + 17 L-Arginine + 8 L-Tryptophan + 17 L-Phenylalanine + 28 L-Lysine + 16 L-Tyrosine + 21 L-Threonine + 8 L-Cysteine + 38 L-Leucine + 16 L-Histidine + 22 L-Valine + 17 L-Proline + 37 L-Isoleucine | cytoplasm | - | - | -
PAS_chr2-2_0318 folding into c | PAS_chr2-2_0318_peptide -> PAS_chr2-2_0318_folding | cytoplasm | - | - | -
PAS_chr2-2_0318 Misfolding | PAS_chr2-2_0318_folding -> PAS_chr2-2_0318_misfolding | cytoplasm | - | - | -
PAS_chr2-2_0318 Misfolding | PAS_chr2-2_0318_misfolding -> PAS_chr2-2_0318_subunit | cytoplasm | - | - | -
r_PAS_chr2-2_0318_subunit_degradation | 568 H2O + 568 ATP + PAS_chr2-2_0318_subunit -> 568 H+ + 568 Phosphate + 17 L-Glutamine + 27 L-Glutamate + 568 ADP + 12 L-Methionine + 44 L-Serine + 30 L-Alanine + 25 L-Aspartate + 30 Glycine + 19 L-Asparagine + 14 L-Arginine + 5 L-Tryptophan + 23 L-Phenylalanine + 27 L-Lysine + 10 L-Tyrosine + 25 L-Threonine + 5 L-Cysteine + 44 L-Leucine + 9 L-Histidine + 28 L-Valine + 17 L-Proline + 27 L-Isoleucine | cytoplasm | - | - | -
PAS_chr2-2_0322 folding into c | PAS_chr2-2_0322_peptide -> PAS_chr2-2_0322_folding | cytoplasm | - | - | -
PAS_chr2-2_0322 Misfolding | PAS_chr2-2_0322_folding -> PAS_chr2-2_0322_misfolding | cytoplasm | - | - | -
PAS_chr2-2_0322 Misfolding | PAS_chr2-2_0322_misfolding -> PAS_chr2-2_0322_subunit | cytoplasm | - | - | -
r_PAS_chr2-2_0322_subunit_degradation | 278 H2O + 278 ATP + PAS_chr2-2_0322_subunit -> 278 H+ + 278 Phosphate + 7 L-Glutamine + 17 L-Glutamate + 278 ADP + 5 L-Methionine + 20 L-Serine + 9 L-Alanine + 9 L-Aspartate + 10 Glycine + 15 L-Asparagine + 6 L-Arginine + 3 L-Tryptophan + 4 L-Phenylalanine + 20 L-Lysine + 10 L-Tyrosine + 7 L-Threonine + 4 L-Cysteine + 20 L-Leucine + 14 L-Histidine + 11 L-Valine + 8 L-Proline + 16 L-Isoleucine | cytoplasm | - | - | -
PAS_chr2-2_0329 folding into c | PAS_chr2-2_0329_peptide -> PAS_chr2-2_0329_folding | cytoplasm | - | - | -
PAS_chr2-2_0329 Misfolding | PAS_chr2-2_0329_folding -> PAS_chr2-2_0329_misfolding | cytoplasm | - | - | -
PAS_chr2-2_0329 Misfolding | PAS_chr2-2_0329_misfolding -> PAS_chr2-2_0329_subunit | cytoplasm | - | - | -
r_PAS_chr2-2_0329_subunit_degradation | 625 H2O + 625 ATP + PAS_chr2-2_0329_subunit -> 625 H+ + 625 Phosphate + 16 L-Glutamine + 37 L-Glutamate + 625 ADP + 13 L-Methionine + 33 L-Serine + 43 L-Alanine + 33 L-Aspartate + 22 Glycine + 13 L-Asparagine + 27 L-Arginine + 7 L-Tryptophan + 17 L-Phenylalanine + 31 L-Lysine + 13 L-Tyrosine + 30 L-Threonine + 5 L-Cysteine + 52 L-Leucine + 14 L-Histidine + 28 L-Valine + 16 L-Proline + 32 L-Isoleucine | cytoplasm | - | - | -
PAS_chr2-2_0330_Post_translation_PSTA_sec_RAC_complex | PAS_chr2-2_0330_peptide -> PAS_chr2-2_0330_translocate_1 | cytoplasm | - | - | -
PAS_chr2-2_0330_Post_translation_PSTA_sec_Ssa1_Ydj1_Snl1_complex | H2O + ATP + PAS_chr2-2_0330_translocate_1 -> H+ + Phosphate + ADP + PAS_chr2-2_0330_translocate_2 | cytoplasm | - | - | -
PAS_chr2-2_0330_Post_translation_PSTA_sec_SEC61SEC63C_complex | PAS_chr2-2_0330_translocate_2 -> PAS_chr2-2_0330_translocate_3 | cytoplasm | - | - | -
PAS_chr2-2_0330_ERNG_NG_OSTC_complex ER N-glycosylation | (Glc)3(GlcNAc)2(Man)9(PP-Dol)1 + PAS_chr2-2_0330 -> Dolichyl phosphate + PAS_chr2-2_0330_G3M9 | endoplasmic reticulum | - | - | -
PAS_chr2-2_0330_ERNG_FLI_NG_Cwh41p_complex ER Glycan trimming I | H2O + PAS_chr2-2_0330_G3M9 -> D-Glucose + PAS_chr2-2_0330_G2M9 | endoplasmic reticulum | - | - | -
PAS_chr2-2_0330_ERNG_FLII_NG_Rot2p_complex ER Glycan trimming II | H2O + PAS_chr2-2_0330_G2M9 -> D-Glucose + PAS_chr2-2_0330_G1M9 | endoplasmic reticulum | - | - | -
PAS_chr2-2_0330_ERNG_FLIII_NG_Rot2p_complex ER Glycan trimming III | H2O + PAS_chr2-2_0330_G1M9 -> D-Glucose + PAS_chr2-2_0330_M9 | endoplasmic reticulum | - | - | -
PAS_chr2-2_0330_ERNG_FLIV_NG_Mns1p_complex ER demanosylation I | H2O + PAS_chr2-2_0330_M9 -> D-Mannose + PAS_chr2-2_0330_M8 | endoplasmic reticulum | - | - | -
PAS_chr2-2_0330_M8_COPII_TransM_ERGL1B_sec_Sec12p_Sar1p_Sec23p_Sec24p_Bet1p_Bos1p_complex Pre budding complex forming for soluble proteins | H2O + GTP + PAS_chr2-2_0330_M8 -> Phosphate + H+ + GDP + PAS_chr2-2_0330_M8_COP_coated | endoplasmic reticulum | - | - | -
PAS_chr2-2_0330_M8_COPII_TransM_ERGL1B_sec_Sec12p_Sar1p_Shl23p_Lst1p_Bet1p_Bos1p_complex Pre budding complex forming for soluble proteins | H2O + GTP + PAS_chr2-2_0330_M8 -> Phosphate + H+ + GDP + PAS_chr2-2_0330_M8_COP_coated | endoplasmic reticulum | - | - | -
PAS chr2-2 0330 M9 ERAD misfold sec Kar2p complex | 9 ATP + 9 H2O + PAS_chr2-2_0330_M9 -> 9 ADP + 9 Phosphate + 9 H+ + PAS_chr2-2_0330_M9_misf | endoplasmic reticulum | - | - | -
PAS chr2-2 0330 M9 ERAD2B | PAS_chr2-2_0330_M9_misf -> PAS_chr2-2_0330_M9_misf_G1 | endoplasmic reticulum | - | - | -
PAS_chr2-2_0330_M9_ER demanosylation_s_ERAD3A_sec_Mns1p_complex | H2O + PAS_chr2-2_0330_M9_misf_G1 -> D-Mannose + PAS_chr2-2_0330_M9_misf_G2 | endoplasmic reticulum | - | - | -
PAS_chr2-2_0330_M9_ERNG_FL_NG_Htm1p_Pdi1P complex ER demanosylation | H2O + PAS_chr2-2_0330_M9_misf_G2 -> D-Mannose + PAS_chr2-2_0330_M9_misf_G3 | endoplasmic reticulum | - | - | -
PAS chr2-2 0330 M9 GPImisfoldII | PAS_chr2-2_0330_M9_misf_G3 -> PAS_chr2-2_0330_M9_misf_G4 | endoplasmic reticulum | - | - | -
PAS chr2-2 0330 M9 sec Ubc6p Ubc7p Hrd1p Hrd3p Der1p complex | PAS_chr2-2_0330_M9_misf_G4 -> PAS_chr2-2_0330_M9_misf_G5 | endoplasmic reticulum | - | - | -
PAS chr2-2 0330 M9 ERADM2 sec Ubc6p Ubc7p Doa10p complex | PAS_chr2-2_0330_M9_misf_G4 -> PAS_chr2-2_0330_M9_misf_G5 | endoplasmic reticulum | - | - | -
PAS chr2-2 0330 M9 cycle accumulation | PAS_chr2-2_0330_M9_misf -> PAS_chr2-2_0330_M9_misf2 | endoplasmic reticulum | - | - | -
PAS chr2-2 0330 M9 cycle accumulation sec acc kar2p complex | 90 ATP + 90 H2O + PAS_chr2-2_0330_M9_misf2 -> 90 ADP + 90 Phosphate + 90 H+ + PAS_chr2-2_0330_M9_misfolding_acc | endoplasmic reticulum | - | - | -
PAS_chr2-2_0337 folding into c | PAS_chr2-2_0337_peptide -> PAS_chr2-2_0337_folding | cytoplasm | - | - | -
PAS_chr2-2_0337 Misfolding | PAS_chr2-2_0337_folding -> PAS_chr2-2_0337_misfolding | cytoplasm | - | - | -
PAS_chr2-2_0337 Misfolding | PAS_chr2-2_0337_misfolding -> PAS_chr2-2_0337_subunit | cytoplasm | - | - | -
r_PAS_chr2-2_0337_subunit_degradation | 421 H2O + 421 ATP + PAS_chr2-2_0337_subunit -> 421 H+ + 421 Phosphate + 9 L-Glutamine + 28 L-Glutamate + 421 ADP + 4 L-Methionine + 23 L-Serine + 37 L-Alanine + 20 L-Aspartate + 19 Glycine + 10 L-Asparagine + 10 L-Arginine + 2 L-Tryptophan + 13 L-Phenylalanine + 30 L-Lysine + 11 L-Tyrosine + 17 L-Threonine + 4 L-Cysteine + 33 L-Leucine + L-Histidine + 21 L-Valine + 8 L-Proline + 25 L-Isoleucine | cytoplasm | - | - | -
PAS_chr2-2_0346_Post_translation_PSTB_sec_Sgt2_Get4_Get5_complex | PAS_chr2-2_0346_peptide -> PAS_chr2-2_0346_translocate_1 | cytoplasm | - | - | -
PAS_chr2-2_0346_Post_translation_PSTB_sec_Get3_complex | H2O + ATP + PAS_chr2-2_0346_translocate_1 -> H+ + Phosphate + ADP + PAS_chr2-2_0346_translocate_2 | cytoplasm | - | - | -
PAS_chr2-2_0355_Post_translation_PSTA_sec_RAC_complex | PAS_chr2-2_0355_peptide -> PAS_chr2-2_0355_translocate_1 | cytoplasm | - | - | -
PAS_chr2-2_0355_Post_translation_PSTA_sec_Ssa1_Ydj1_Snl1_complex | H2O + ATP + PAS_chr2-2_0355_translocate_1 -> H+ + Phosphate + ADP + PAS_chr2-2_0355_translocate_2 | cytoplasm | - | - | -
PAS_chr2-2_0355_Post_translation_PSTA_sec_SEC61SEC63C_complex | PAS_chr2-2_0355_translocate_2 -> PAS_chr2-2_0355_translocate_3 | cytoplasm | - | - | -
PAS_chr2-2_0357_Post_translation_PSTA_sec_RAC_complex | PAS_chr2-2_0357_peptide -> PAS_chr2-2_0357_translocate_1 | cytoplasm | - | - | -
PAS_chr2-2_0357_Post_translation_PSTA_sec_Ssa1_Ydj1_Snl1_complex | H2O + ATP + PAS_chr2-2_0357_translocate_1 -> H+ + Phosphate + ADP + PAS_chr2-2_0357_translocate_2 | cytoplasm | - | - | -
PAS_chr2-2_0357_Post_translation_PSTA_sec_SEC61SEC63C_complex | PAS_chr2-2_0357_translocate_2 -> PAS_chr2-2_0357_translocate_3 | cytoplasm | - | - | -
PAS_chr2-2_0359 folding into c | PAS_chr2-2_0359_peptide -> PAS_chr2-2_0359_folding | cytoplasm | - | - | -
PAS_chr2-2_0359 Misfolding | PAS_chr2-2_0359_folding -> PAS_chr2-2_0359_misfolding | cytoplasm | - | - | -
PAS_chr2-2_0359 Misfolding | PAS_chr2-2_0359_misfolding -> PAS_chr2-2_0359_subunit | cytoplasm | - | - | -
r_PAS_chr2-2_0359_subunit_degradation | 318 H2O + 318 ATP + PAS_chr2-2_0359_subunit -> 318 H+ + 318 Phosphate + 12 L-Glutamine + 12 L-Glutamate + 318 ADP + 6 L-Methionine + 16 L-Serine + 9 L-Alanine + 21 L-Aspartate + 19 Glycine + 11 L-Asparagine + 10 L-Arginine + 3 L-Tryptophan + 19 L-Phenylalanine + 17 L-Lysine + 10 L-Tyrosine + 10 L-Threonine + 2 L-Cysteine + 22 L-Leucine + 7 L-Histidine + 14 L-Valine + 11 L-Proline + 15 L-Isoleucine | cytoplasm | - | - | -
PAS_chr2-2_0382 folding into c | PAS_chr2-2_0382_peptide -> PAS_chr2-2_0382_folding | cytoplasm | - | - | -
PAS_chr2-2_0382 Misfolding | PAS_chr2-2_0382_folding -> PAS_chr2-2_0382_misfolding | cytoplasm | - | - | -
PAS_chr2-2_0382 Misfolding | PAS_chr2-2_0382_misfolding -> PAS_chr2-2_0382_subunit | cytoplasm | - | - | -
r_PAS_chr2-2_0382_subunit_degradation | 209 H2O + 209 ATP + PAS_chr2-2_0382_subunit -> 209 H+ + 209 Phosphate + 7 L-Glutamine + 15 L-Glutamate + 209 ADP + 2 L-Methionine + 11 L-Serine + 3 L-Alanine + 8 L-Aspartate + 14 Glycine + 7 L-Asparagine + L-Arginine + L-Tryptophan + 13 L-Phenylalanine + 21 L-Lysine + 5 L-Tyrosine + 5 L-Threonine + 3 L-Cysteine + 16 L-Leucine + 2 L-Histidine + 9 L-Valine + 9 L-Proline + 10 L-Isoleucine | cytoplasm | - | - | -
PAS_chr2-2_0391_Post_translation_PSTA_sec_RAC_complex | PAS_chr2-2_0391_peptide -> PAS_chr2-2_0391_translocate_1 | cytoplasm | - | - | -
PAS_chr2-2_0391_Post_translation_PSTA_sec_Ssa1_Ydj1_Snl1_complex | H2O + ATP + PAS_chr2-2_0391_translocate_1 -> H+ + Phosphate + ADP + PAS_chr2-2_0391_translocate_2 | cytoplasm | - | - | -
PAS_chr2-2_0391_Post_translation_PSTA_sec_SEC61SEC63C_complex | PAS_chr2-2_0391_translocate_2 -> PAS_chr2-2_0391_translocate_3 | cytoplasm | - | - | -
PAS_chr2-2_0391_ERNG_NG_OSTC_complex ER N-glycosylation | (Glc)3(GlcNAc)2(Man)9(PP-Dol)1 + PAS_chr2-2_0391 -> Dolichyl phosphate + PAS_chr2-2_0391_G3M9 | endoplasmic reticulum | - | - | -
PAS_chr2-2_0391_ERNG_FLI_NG_Cwh41p_complex ER Glycan trimming I | H2O + PAS_chr2-2_0391_G3M9 -> D-Glucose + PAS_chr2-2_0391_G2M9 | endoplasmic reticulum | - | - | -
PAS_chr2-2_0391_ERNG_FLII_NG_Rot2p_complex ER Glycan trimming II | H2O + PAS_chr2-2_0391_G2M9 -> D-Glucose + PAS_chr2-2_0391_G1M9 | endoplasmic reticulum | - | - | -
PAS_chr2-2_0391_ERNG_FLIII_NG_Rot2p_complex ER Glycan trimming III | H2O + PAS_chr2-2_0391_G1M9 -> D-Glucose + PAS_chr2-2_0391_M9 | endoplasmic reticulum | - | - | -
PAS_chr2-2_0391_ERNG_FLIV_NG_Mns1p_complex ER demanosylation I | H2O + PAS_chr2-2_0391_M9 -> D-Mannose + PAS_chr2-2_0391_M8 | endoplasmic reticulum | - | - | -
PAS_chr2-2_0391_M8_COPII_TransM_ERGL1B_sec_Sec12p_Sar1p_Sec23p_Sec24p_Bet1p_Bos1p_complex Pre budding complex forming for soluble proteins | H2O + GTP + PAS_chr2-2_0391_M8 -> Phosphate + H+ + GDP + PAS_chr2-2_0391_M8_COP_coated | endoplasmic reticulum | - | - | -
PAS_chr2-2_0391_M8_COPII_TransM_ERGL1B_sec_Sec12p_Sar1p_Shl23p_Lst1p_Bet1p_Bos1p_complex Pre budding complex forming for soluble proteins | H2O + GTP + PAS_chr2-2_0391_M8 -> Phosphate + H+ + GDP + PAS_chr2-2_0391_M8_COP_coated | endoplasmic reticulum | - | - | -
PAS chr2-2 0391 M9 ERAD misfold sec Kar2p complex | 12 ATP + 12 H2O + PAS_chr2-2_0391_M9 -> 12 ADP + 12 Phosphate + 12 H+ + PAS_chr2-2_0391_M9_misf | endoplasmic reticulum | - | - | -
PAS chr2-2 0391 M9 ERAD2B | PAS_chr2-2_0391_M9_misf -> PAS_chr2-2_0391_M9_misf_G1 | endoplasmic reticulum | - | - | -
PAS_chr2-2_0391_M9_ER demanosylation_s_ERAD3A_sec_Mns1p_complex | H2O + PAS_chr2-2_0391_M9_misf_G1 -> D-Mannose + PAS_chr2-2_0391_M9_misf_G2 | endoplasmic reticulum | - | - | -
PAS_chr2-2_0391_M9_ERNG_FL_NG_Htm1p_Pdi1P complex ER demanosylation | H2O + PAS_chr2-2_0391_M9_misf_G2 -> D-Mannose + PAS_chr2-2_0391_M9_misf_G3 | endoplasmic reticulum | - | - | -
PAS chr2-2 0391 M9 GPImisfoldII | PAS_chr2-2_0391_M9_misf_G3 -> PAS_chr2-2_0391_M9_misf_G4 | endoplasmic reticulum | - | - | -
PAS_chr2-2_0391_M9_Survaliancecplx formation of misfoled protein_Yos9p_Hrd3p_Hrd1p_Usa1p_Der1p | PAS_chr2-2_0391_M9_misf_G4 -> PAS_chr2-2_0391_M9_misf_G5 | endoplasmic reticulum | - | - | -
PAS chr2-2 0391 M9 cycle accumulation | PAS_chr2-2_0391_M9_misf -> PAS_chr2-2_0391_M9_misf2 | endoplasmic reticulum | - | - | -
PAS chr2-2 0391 M9 cycle accumulation sec acc kar2p complex | 120 ATP + 120 H2O + PAS_chr2-2_0391_M9_misf2 -> 120 ADP + 120 Phosphate + 120 H+ + PAS_chr2-2_0391_M9_misfolding_acc | endoplasmic reticulum | - | - | -
PAS_chr2-2_0402 folding into c | PAS_chr2-2_0402_peptide -> PAS_chr2-2_0402_folding | cytoplasm | - | - | -
PAS_chr2-2_0402 Misfolding | PAS_chr2-2_0402_folding -> PAS_chr2-2_0402_misfolding | cytoplasm | - | - | -
PAS_chr2-2_0402 Misfolding | PAS_chr2-2_0402_misfolding -> PAS_chr2-2_0402_subunit | cytoplasm | - | - | -
r_PAS_chr2-2_0402_subunit_degradation | 731 H2O + 731 ATP + PAS_chr2-2_0402_subunit -> 731 H+ + 731 Phosphate + 25 L-Glutamine + 40 L-Glutamate + 731 ADP + 17 L-Methionine + 38 L-Serine + 51 L-Alanine + 34 L-Aspartate + 34 Glycine + 16 L-Asparagine + 34 L-Arginine + 5 L-Tryptophan + 11 L-Phenylalanine + 31 L-Lysine + 11 L-Tyrosine + 28 L-Threonine + 10 L-Cysteine + 53 L-Leucine + 11 L-Histidine + 49 L-Valine + 21 L-Proline + 45 L-Isoleucine | cytoplasm | - | - | -
PAS_chr2-2_0408 folding into c | PAS_chr2-2_0408_peptide -> PAS_chr2-2_0408_folding | cytoplasm | - | - | -
PAS_chr2-2_0408 Misfolding | PAS_chr2-2_0408_folding -> PAS_chr2-2_0408_misfolding | cytoplasm | - | - | -
PAS_chr2-2_0408 Misfolding | PAS_chr2-2_0408_misfolding -> PAS_chr2-2_0408_subunit | cytoplasm | - | - | -
r_PAS_chr2-2_0408_subunit_degradation | 422 H2O + 422 ATP + PAS_chr2-2_0408_subunit -> 422 H+ + 422 Phosphate + 11 L-Glutamine + 17 L-Glutamate + 422 ADP + 5 L-Methionine + 24 L-Serine + 25 L-Alanine + 17 L-Aspartate + 25 Glycine + 15 L-Asparagine + 10 L-Arginine + L-Tryptophan + 11 L-Phenylalanine + 15 L-Lysine + 13 L-Tyrosine + 19 L-Threonine + 13 L-Cysteine + 34 L-Leucine + 11 L-Histidine + 26 L-Valine + 14 L-Proline + 20 L-Isoleucine | cytoplasm | - | - | -
PAS_chr2-2_0423 folding into c | PAS_chr2-2_0423_peptide -> PAS_chr2-2_0423_folding | cytoplasm | - | - | -
PAS_chr2-2_0423 Misfolding | PAS_chr2-2_0423_folding -> PAS_chr2-2_0423_misfolding | cytoplasm | - | - | -
PAS_chr2-2_0423 Misfolding | PAS_chr2-2_0423_misfolding -> PAS_chr2-2_0423_subunit | cytoplasm | - | - | -
r_PAS_chr2-2_0423_subunit_degradation | 1740 H2O + 1740 ATP + PAS_chr2-2_0423_subunit -> 1740 H+ + 1740 Phosphate + 40 L-Glutamine + 79 L-Glutamate + 1740 ADP + 25 L-Methionine + 105 L-Serine + 73 L-Alanine + 79 L-Aspartate + 122 Glycine + 63 L-Asparagine + 69 L-Arginine + 3 L-Tryptophan + 52 L-Phenylalanine + 76 L-Lysine + 41 L-Tyrosine + 79 L-Threonine + 20 L-Cysteine + 129 L-Leucine + 27 L-Histidine + 99 L-Valine + 62 L-Proline + 97 L-Isoleucine | cytoplasm | - | - | -
PAS_chr2-2_0437 folding into c | PAS_chr2-2_0437_peptide -> PAS_chr2-2_0437_folding | cytoplasm | - | - | -
PAS_chr2-2_0437 Misfolding | PAS_chr2-2_0437_folding -> PAS_chr2-2_0437_misfolding | cytoplasm | - | - | -
PAS_chr2-2_0437 Misfolding | PAS_chr2-2_0437_misfolding -> PAS_chr2-2_0437_subunit | cytoplasm | - | - | -
r_PAS_chr2-2_0437_subunit_degradation | 1982 H2O + 1982 ATP + PAS_chr2-2_0437_subunit -> 1982 H+ + 1982 Phosphate + 50 L-Glutamine + 107 L-Glutamate + 1982 ADP + 26 L-Methionine + 126 L-Serine + 85 L-Alanine + 87 L-Aspartate + 90 Glycine + 84 L-Asparagine + 85 L-Arginine + 27 L-Tryptophan + 73 L-Phenylalanine + 70 L-Lysine + 68 L-Tyrosine + 77 L-Threonine + 26 L-Cysteine + 150 L-Leucine + 43 L-Histidine + 84 L-Valine + 74 L-Proline + 94 L-Isoleucine | cytoplasm | - | - | -
PAS_chr2-2_0446 folding into c | PAS_chr2-2_0446_peptide -> PAS_chr2-2_0446_folding | cytoplasm | - | - | -
PAS_chr2-2_0446 Misfolding | PAS_chr2-2_0446_folding -> PAS_chr2-2_0446_misfolding | cytoplasm | - | - | -
PAS_chr2-2_0446 Misfolding | PAS_chr2-2_0446_misfolding -> PAS_chr2-2_0446_subunit | cytoplasm | - | - | -
r_PAS_chr2-2_0446_subunit_degradation | 305 H2O + 305 ATP + PAS_chr2-2_0446_subunit -> 305 H+ + 305 Phosphate + 7 L-Glutamine + 16 L-Glutamate + 305 ADP + 2 L-Methionine + 19 L-Serine + 10 L-Alanine + 19 L-Aspartate + 9 Glycine + 12 L-Asparagine + 5 L-Arginine + 2 L-Tryptophan + 12 L-Phenylalanine + 22 L-Lysine + 13 L-Tyrosine + 12 L-Threonine + 2 L-Cysteine + 22 L-Leucine + 4 L-Histidine + 21 L-Valine + 8 L-Proline + 19 L-Isoleucine | cytoplasm | - | - | -
PAS_chr2-2_0480 folding into c | PAS_chr2-2_0480_peptide -> PAS_chr2-2_0480_folding | cytoplasm | - | - | -
PAS_chr2-2_0480 Misfolding | PAS_chr2-2_0480_folding -> PAS_chr2-2_0480_misfolding | cytoplasm | - | - | -
PAS_chr2-2_0480 Misfolding | PAS_chr2-2_0480_misfolding -> PAS_chr2-2_0480_subunit | cytoplasm | - | - | -
r_PAS_chr2-2_0480_subunit_degradation | 414 H2O + 414 ATP + PAS_chr2-2_0480_subunit -> 414 H+ + 414 Phosphate + 8 L-Glutamine + 25 L-Glutamate + 414 ADP + 8 L-Methionine + 20 L-Serine + 34 L-Alanine + 16 L-Aspartate + 28 Glycine + 9 L-Asparagine + 12 L-Arginine + 2 L-Tryptophan + 11 L-Phenylalanine + 21 L-Lysine + 10 L-Tyrosine + 26 L-Threonine + 4 L-Cysteine + 28 L-Leucine + 4 L-Histidine + 20 L-Valine + 13 L-Proline + 21 L-Isoleucine | cytoplasm | - | - | -
PAS_chr2-2_0481 signal peptide recognition | PAS_chr2-2_0481_peptide -> PAS_chr2-2_0481_translocate_1 | cytoplasm | - | - | -
PAS_chr2-2_0481 signal peptide recognition | PAS_chr2-2_0481_translocate_1 -> PAS_chr2-2_0481_translocate_2 | cytoplasm | - | - | -
Biding of PAS_chr2-2_0481-SRPC-SRC to the translocator SEC61C SRCPC and SRC dissociation | 2 H2O + 2 GTP + PAS_chr2-2_0481_translocate_2 -> H+ + 2 Phosphate + 2 GDP + PAS_chr2-2_0481_translocate_3 | cytoplasm | - | - | -
Biding of PAS_chr2-2_0481-SRPC-SRC to the translocator SEC61C alternative SRCPC and SRC dissociation | 2 H2O + 2 GTP + PAS_chr2-2_0481_translocate_2 -> H+ + 2 Phosphate + 2 GDP + PAS_chr2-2_0481_translocate_3 | cytoplasm | - | - | -
PAS_chr2-2_0481_OG_EROG_Pmt2p_Pmt5p_Pmt1p_Pmt6p_Pmt4p_complex ER O-glycosylation | Dolichyl phosphate D-mannose + PAS_chr2-2_0481 -> Dolichyl phosphate + PAS_chr2-2_0481_OG_M1 | endoplasmic reticulum | - | - | -
PAS_chr2-2_0481_OG_M1_ERNG_NG_OSTC_complex ER N-glycosylation | 3 (Glc)3(GlcNAc)2(Man)9(PP-Dol)1 + PAS_chr2-2_0481_OG_M1 -> 3 Dolichyl phosphate + PAS_chr2-2_0481_OG_M1_G3M9 | endoplasmic reticulum | - | - | -
PAS_chr2-2_0481_OG_M1_ERNG_FLI_NG_Cwh41p_complex ER Glycan trimming I | 3 H2O + PAS_chr2-2_0481_OG_M1_G3M9 -> 3 D-Glucose + PAS_chr2-2_0481_OG_M1_G2M9 | endoplasmic reticulum | - | - | -
PAS_chr2-2_0481_OG_M1_ERNG_FLII_NG_Rot2p_complex ER Glycan trimming II | 3 H2O + PAS_chr2-2_0481_OG_M1_G2M9 -> 3 D-Glucose + PAS_chr2-2_0481_OG_M1_G1M9 | endoplasmic reticulum | - | - | -
PAS_chr2-2_0481_OG_M1_ERNG_FLIII_NG_Rot2p_complex ER Glycan trimming III | 3 H2O + PAS_chr2-2_0481_OG_M1_G1M9 -> 3 D-Glucose + PAS_chr2-2_0481_OG_M1_M9 | endoplasmic reticulum | - | - | -
PAS_chr2-2_0481_OG_M1_ERNG_FLIV_NG_Mns1p_complex ER demanosylation I | 3 H2O + PAS_chr2-2_0481_OG_M1_M9 -> 3 D-Mannose + PAS_chr2-2_0481_OG_M1_M8 | endoplasmic reticulum | - | - | -
PAS_chr2-2_0481_OG_M1_M8_s_COPII_normal_ERGL1A_sec_Sec12p_Sar1p_Sec23p_Sec24p_Erv29p_Bet1p_Bos1p_complex Pre budding complex forming for soluble proteins | H2O + GTP + PAS_chr2-2_0481_OG_M1_M8 -> Phosphate + H+ + GDP + PAS_chr2-2_0481_OG_M1_M8_COP_coated | endoplasmic reticulum | - | - | -
PAS_chr2-2_0481_OG_M1_M8_s_COPII_normal_ERGL1A_sec_Sec12p_Sar1p_Shl23p_Lst1p_Erv29p_Bet1p_Bos1p_complex Pre budding complex forming for soluble proteins | H2O + GTP + PAS_chr2-2_0481_OG_M1_M8 -> Phosphate + H+ + GDP + PAS_chr2-2_0481_OG_M1_M8_COP_coated | endoplasmic reticulum | - | - | -
PAS chr2-2 0481 OG M1 M9 ERAD misfold sec Kar2p complex | 9 ATP + 9 H2O + PAS_chr2-2_0481_OG_M1_M9 -> 9 ADP + 9 Phosphate + 9 H+ + PAS_chr2-2_0481_OG_M1_M9_misf | endoplasmic reticulum | - | - | -
PAS chr2-2 0481 OG M1 M9 ERAD2B | PAS_chr2-2_0481_OG_M1_M9_misf -> PAS_chr2-2_0481_OG_M1_M9_misf_G1 | endoplasmic reticulum | - | - | -
PAS_chr2-2_0481_OG_M1_M9_ER demanosylation_s_ERAD3A_sec_Mns1p_complex | 3 H2O + PAS_chr2-2_0481_OG_M1_M9_misf_G1 -> 3 D-Mannose + PAS_chr2-2_0481_OG_M1_M9_misf_G2 | endoplasmic reticulum | - | - | -
PAS_chr2-2_0481_OG_M1_M9_ERNG_FL_NG_Htm1p_Pdi1P complex ER demanosylation | 3 H2O + PAS_chr2-2_0481_OG_M1_M9_misf_G2 -> 3 D-Mannose + PAS_chr2-2_0481_OG_M1_M9_misf_G3 | endoplasmic reticulum | - | - | -
PAS chr2-2 0481 OG M1 M9 GPImisfoldII | PAS_chr2-2_0481_OG_M1_M9_misf_G3 -> PAS_chr2-2_0481_OG_M1_M9_misf_G4 | endoplasmic reticulum | - | - | -
PAS_chr2-2_0481_OG_M1_M9_Survaliancecplx formation of misfoled protein_Yos9p_Hrd3p_Hrd1p_Usa1p_Der1p | PAS_chr2-2_0481_OG_M1_M9_misf_G4 -> PAS_chr2-2_0481_OG_M1_M9_misf_G5 | endoplasmic reticulum | - | - | -
PAS chr2-2 0481 OG M1 M9 cycle accumulation | PAS_chr2-2_0481_OG_M1_M9_misf -> PAS_chr2-2_0481_OG_M1_M9_misf2 | endoplasmic reticulum | - | - | -
PAS chr2-2 0481 OG M1 M9 cycle accumulation sec acc kar2p complex | 90 ATP + 90 H2O + PAS_chr2-2_0481_OG_M1_M9_misf2 -> 90 ADP + 90 Phosphate + 90 H+ + PAS_chr2-2_0481_OG_M1_M9_misfolding_acc | endoplasmic reticulum | - | - | -
PAS_chr3_0006 folding into c | PAS_chr3_0006_peptide -> PAS_chr3_0006_folding | cytoplasm | - | - | -
PAS_chr3_0006 Misfolding | PAS_chr3_0006_folding -> PAS_chr3_0006_misfolding | cytoplasm | - | - | -
PAS_chr3_0006 Misfolding | PAS_chr3_0006_misfolding -> PAS_chr3_0006_subunit | cytoplasm | - | - | -
r_PAS_chr3_0006_subunit_degradation | 460 H2O + 460 ATP + PAS_chr3_0006_subunit -> 460 H+ + 460 Phosphate + 5 L-Glutamine + 15 L-Glutamate + 460 ADP + 6 L-Methionine + 25 L-Serine + 28 L-Alanine + 25 L-Aspartate + 37 Glycine + 14 L-Asparagine + 22 L-Arginine + 3 L-Tryptophan + 6 L-Phenylalanine + 20 L-Lysine + 13 L-Tyrosine + 17 L-Threonine + 10 L-Cysteine + 38 L-Leucine + 7 L-Histidine + 29 L-Valine + 15 L-Proline + 20 L-Isoleucine | cytoplasm | - | - | -
PAS_chr3_0014 folding into c | PAS_chr3_0014_peptide -> PAS_chr3_0014_folding | cytoplasm | - | - | -
PAS_chr3_0014 Misfolding | PAS_chr3_0014_folding -> PAS_chr3_0014_misfolding | cytoplasm | - | - | -
PAS_chr3_0014 Misfolding | PAS_chr3_0014_misfolding -> PAS_chr3_0014_subunit | cytoplasm | - | - | -
r_PAS_chr3_0014_subunit_degradation | 458 H2O + 458 ATP + PAS_chr3_0014_subunit -> 458 H+ + 458 Phosphate + 9 L-Glutamine + 21 L-Glutamate + 458 ADP + 4 L-Methionine + 26 L-Serine + 25 L-Alanine + 24 L-Aspartate + 22 Glycine + 18 L-Asparagine + 13 L-Arginine + 5 L-Tryptophan + 13 L-Phenylalanine + 21 L-Lysine + 10 L-Tyrosine + 24 L-Threonine + 2 L-Cysteine + 46 L-Leucine + 6 L-Histidine + 29 L-Valine + 16 L-Proline + 20 L-Isoleucine | cytoplasm | - | - | -
PAS_chr3_0018_Post_translation_PSTA_sec_RAC_complex | PAS_chr3_0018_peptide -> PAS_chr3_0018_translocate_1 | cytoplasm | - | - | -
PAS_chr3_0018_Post_translation_PSTA_sec_Ssa1_Ydj1_Snl1_complex | H2O + ATP + PAS_chr3_0018_translocate_1 -> H+ + Phosphate + ADP + PAS_chr3_0018_translocate_2 | cytoplasm | - | - | -
PAS_chr3_0018_Post_translation_PSTA_sec_SEC61SEC63C_complex | PAS_chr3_0018_translocate_2 -> PAS_chr3_0018_translocate_3 | cytoplasm | - | - | -
PAS_chr3_0018_OG_EROG_Pmt2p_Pmt5p_Pmt1p_Pmt6p_Pmt4p_complex ER O-glycosylation | 3 Dolichyl phosphate D-mannose + PAS_chr3_0018 -> 3 Dolichyl phosphate + PAS_chr3_0018_OG_M1 | endoplasmic reticulum | - | - | -
PAS_chr3_0018_OG_M1_ERNG_NG_OSTC_complex ER N-glycosylation | (Glc)3(GlcNAc)2(Man)9(PP-Dol)1 + PAS_chr3_0018_OG_M1 -> Dolichyl phosphate + PAS_chr3_0018_OG_M1_G3M9 | endoplasmic reticulum | - | - | -
PAS_chr3_0018_OG_M1_ERNG_FLI_NG_Cwh41p_complex ER Glycan trimming I | H2O + PAS_chr3_0018_OG_M1_G3M9 -> D-Glucose + PAS_chr3_0018_OG_M1_G2M9 | endoplasmic reticulum | - | - | -
PAS_chr3_0018_OG_M1_ERNG_FLII_NG_Rot2p_complex ER Glycan trimming II | H2O + PAS_chr3_0018_OG_M1_G2M9 -> D-Glucose + PAS_chr3_0018_OG_M1_G1M9 | endoplasmic reticulum | - | - | -
PAS_chr3_0018_OG_M1_ERNG_FLIII_NG_Rot2p_complex ER Glycan trimming III | H2O + PAS_chr3_0018_OG_M1_G1M9 -> D-Glucose + PAS_chr3_0018_OG_M1_M9 | endoplasmic reticulum | - | - | -
PAS_chr3_0018_OG_M1_ERNG_FLIV_NG_Mns1p_complex ER demanosylation I | H2O + PAS_chr3_0018_OG_M1_M9 -> D-Mannose + PAS_chr3_0018_OG_M1_M8 | endoplasmic reticulum | - | - | -
PAS_chr3_0018_OG_M1_M8_COPII_TransM_ERGL1B_sec_Sec12p_Sar1p_Sec23p_Sec24p_Bet1p_Bos1p_complex Pre budding complex forming for soluble proteins | H2O + GTP + PAS_chr3_0018_OG_M1_M8 -> Phosphate + H+ + GDP + PAS_chr3_0018_OG_M1_M8_COP_coated | endoplasmic reticulum | - | - | -
PAS_chr3_0018_OG_M1_M8_COPII_TransM_ERGL1B_sec_Sec12p_Sar1p_Shl23p_Lst1p_Bet1p_Bos1p_complex Pre budding complex forming for soluble proteins | H2O + GTP + PAS_chr3_0018_OG_M1_M8 -> Phosphate + H+ + GDP + PAS_chr3_0018_OG_M1_M8_COP_coated | endoplasmic reticulum | - | - | -
PAS chr3 0018 OG M1 M9 ERAD misfold sec Kar2p complex | 14 ATP + 14 H2O + PAS_chr3_0018_OG_M1_M9 -> 14 ADP + 14 Phosphate + 14 H+ + PAS_chr3_0018_OG_M1_M9_misf | endoplasmic reticulum | - | - | -
PAS chr3 0018 OG M1 M9 ERAD2B | PAS_chr3_0018_OG_M1_M9_misf -> PAS_chr3_0018_OG_M1_M9_misf_G1 | endoplasmic reticulum | - | - | -
PAS_chr3_0018_OG_M1_M9_ER demanosylation_s_ERAD3A_sec_Mns1p_complex | H2O + PAS_chr3_0018_OG_M1_M9_misf_G1 -> D-Mannose + PAS_chr3_0018_OG_M1_M9_misf_G2 | endoplasmic reticulum | - | - | -
PAS_chr3_0018_OG_M1_M9_ERNG_FL_NG_Htm1p_Pdi1P complex ER demanosylation | H2O + PAS_chr3_0018_OG_M1_M9_misf_G2 -> D-Mannose + PAS_chr3_0018_OG_M1_M9_misf_G3 | endoplasmic reticulum | - | - | -
PAS chr3 0018 OG M1 M9 GPImisfoldII | PAS_chr3_0018_OG_M1_M9_misf_G3 -> PAS_chr3_0018_OG_M1_M9_misf_G4 | endoplasmic reticulum | - | - | -
PAS_chr3_0018_OG_M1_M9_Survaliancecplx formation of misfoled protein_Yos9p_Hrd3p_Hrd1p_Usa1p_Der1p | PAS_chr3_0018_OG_M1_M9_misf_G4 -> PAS_chr3_0018_OG_M1_M9_misf_G5 | endoplasmic reticulum | - | - | -
PAS chr3 0018 OG M1 M9 cycle accumulation | PAS_chr3_0018_OG_M1_M9_misf -> PAS_chr3_0018_OG_M1_M9_misf2 | endoplasmic reticulum | - | - | -
PAS chr3 0018 OG M1 M9 cycle accumulation sec acc kar2p complex | 140 ATP + 140 H2O + PAS_chr3_0018_OG_M1_M9_misf2 -> 140 ADP + 140 Phosphate + 140 H+ + PAS_chr3_0018_OG_M1_M9_misfolding_acc | endoplasmic reticulum | - | - | -
PAS_chr3_0022_Post_translation_PSTA_sec_RAC_complex | PAS_chr3_0022_peptide -> PAS_chr3_0022_translocate_1 | cytoplasm | - | - | -
PAS_chr3_0022_Post_translation_PSTA_sec_Ssa1_Ydj1_Snl1_complex | H2O + ATP + PAS_chr3_0022_translocate_1 -> H+ + Phosphate + ADP + PAS_chr3_0022_translocate_2 | cytoplasm | - | - | -
PAS_chr3_0022_Post_translation_PSTA_sec_SEC61SEC63C_complex | PAS_chr3_0022_translocate_2 -> PAS_chr3_0022_translocate_3 | cytoplasm | - | - | -
PAS_chr3_0022_OG_EROG_Pmt2p_Pmt5p_Pmt1p_Pmt6p_Pmt4p_complex ER O-glycosylation | Dolichyl phosphate D-mannose + PAS_chr3_0022 -> Dolichyl phosphate + PAS_chr3_0022_OG_M1 | endoplasmic reticulum | - | - | -
PAS_chr3_0022_OG_M1_ERNG_NG_OSTC_complex ER N-glycosylation | 2 (Glc)3(GlcNAc)2(Man)9(PP-Dol)1 + PAS_chr3_0022_OG_M1 -> 2 Dolichyl phosphate + PAS_chr3_0022_OG_M1_G3M9 | endoplasmic reticulum | - | - | -
PAS_chr3_0022_OG_M1_ERNG_FLI_NG_Cwh41p_complex ER Glycan trimming I | 2 H2O + PAS_chr3_0022_OG_M1_G3M9 -> 2 D-Glucose + PAS_chr3_0022_OG_M1_G2M9 | endoplasmic reticulum | - | - | -
PAS_chr3_0022_OG_M1_ERNG_FLII_NG_Rot2p_complex ER Glycan trimming II | 2 H2O + PAS_chr3_0022_OG_M1_G2M9 -> 2 D-Glucose + PAS_chr3_0022_OG_M1_G1M9 | endoplasmic reticulum | - | - | -
PAS_chr3_0022_OG_M1_ERNG_FLIII_NG_Rot2p_complex ER Glycan trimming III | 2 H2O + PAS_chr3_0022_OG_M1_G1M9 -> 2 D-Glucose + PAS_chr3_0022_OG_M1_M9 | endoplasmic reticulum | - | - | -
PAS_chr3_0022_OG_M1_ERNG_FLIV_NG_Mns1p_complex ER demanosylation I | 2 H2O + PAS_chr3_0022_OG_M1_M9 -> 2 D-Mannose + PAS_chr3_0022_OG_M1_M8 | endoplasmic reticulum | - | - | -
PAS_chr3_0022_OG_M1_M8_COPII_TransM_ERGL1B_sec_Sec12p_Sar1p_Sec23p_Sec24p_Bet1p_Bos1p_complex Pre budding complex forming for soluble proteins | H2O + GTP + PAS_chr3_0022_OG_M1_M8 -> Phosphate + H+ + GDP + PAS_chr3_0022_OG_M1_M8_COP_coated | endoplasmic reticulum | - | - | -
PAS_chr3_0022_OG_M1_M8_COPII_TransM_ERGL1B_sec_Sec12p_Sar1p_Shl23p_Lst1p_Bet1p_Bos1p_complex Pre budding complex forming for soluble proteins | H2O + GTP + PAS_chr3_0022_OG_M1_M8 -> Phosphate + H+ + GDP + PAS_chr3_0022_OG_M1_M8_COP_coated | endoplasmic reticulum | - | - | -
PAS chr3 0022 OG M1 M9 ERAD misfold sec Kar2p complex | 15 ATP + 15 H2O + PAS_chr3_0022_OG_M1_M9 -> 15 ADP + 15 Phosphate + 15 H+ + PAS_chr3_0022_OG_M1_M9_misf | endoplasmic reticulum | - | - | -
PAS chr3 0022 OG M1 M9 ERAD2B | PAS_chr3_0022_OG_M1_M9_misf -> PAS_chr3_0022_OG_M1_M9_misf_G1 | endoplasmic reticulum | - | - | -
PAS_chr3_0022_OG_M1_M9_ER demanosylation_s_ERAD3A_sec_Mns1p_complex | 2 H2O + PAS_chr3_0022_OG_M1_M9_misf_G1 -> 2 D-Mannose + PAS_chr3_0022_OG_M1_M9_misf_G2 | endoplasmic reticulum | - | - | -
PAS_chr3_0022_OG_M1_M9_ERNG_FL_NG_Htm1p_Pdi1P complex ER demanosylation | 2 H2O + PAS_chr3_0022_OG_M1_M9_misf_G2 -> 2 D-Mannose + PAS_chr3_0022_OG_M1_M9_misf_G3 | endoplasmic reticulum | - | - | -
PAS chr3 0022 OG M1 M9 GPImisfoldII | PAS_chr3_0022_OG_M1_M9_misf_G3 -> PAS_chr3_0022_OG_M1_M9_misf_G4 | endoplasmic reticulum | - | - | -
PAS_chr3_0022_OG_M1_M9_Survaliancecplx formation of misfoled protein_Yos9p_Hrd3p_Hrd1p_Usa1p_Der1p | PAS_chr3_0022_OG_M1_M9_misf_G4 -> PAS_chr3_0022_OG_M1_M9_misf_G5 | endoplasmic reticulum | - | - | -
PAS chr3 0022 OG M1 M9 cycle accumulation | PAS_chr3_0022_OG_M1_M9_misf -> PAS_chr3_0022_OG_M1_M9_misf2 | endoplasmic reticulum | - | - | -
PAS chr3 0022 OG M1 M9 cycle accumulation sec acc kar2p complex | 150 ATP + 150 H2O + PAS_chr3_0022_OG_M1_M9_misf2 -> 150 ADP + 150 Phosphate + 150 H+ + PAS_chr3_0022_OG_M1_M9_misfolding_acc | endoplasmic reticulum | - | - | -
PAS_chr3_0024_Post_translation_PSTA_sec_RAC_complex | PAS_chr3_0024_peptide -> PAS_chr3_0024_translocate_1 | cytoplasm | - | - | -
PAS_chr3_0024_Post_translation_PSTA_sec_Ssa1_Ydj1_Snl1_complex | H2O + ATP + PAS_chr3_0024_translocate_1 -> H+ + Phosphate + ADP + PAS_chr3_0024_translocate_2 | cytoplasm | - | - | -
PAS_chr3_0024_Post_translation_PSTA_sec_SEC61SEC63C_complex | PAS_chr3_0024_translocate_2 -> PAS_chr3_0024_translocate_3 | cytoplasm | - | - | -
PAS_chr3_0024_ERNG_NG_OSTC_complex ER N-glycosylation | 2 (Glc)3(GlcNAc)2(Man)9(PP-Dol)1 + PAS_chr3_0024 -> 2 Dolichyl phosphate + PAS_chr3_0024_G3M9 | endoplasmic reticulum | - | - | -
PAS_chr3_0024_ERNG_FLI_NG_Cwh41p_complex ER Glycan trimming I | 2 H2O + PAS_chr3_0024_G3M9 -> 2 D-Glucose + PAS_chr3_0024_G2M9 | endoplasmic reticulum | - | - | -
PAS_chr3_0024_ERNG_FLII_NG_Rot2p_complex ER Glycan trimming II | 2 H2O + PAS_chr3_0024_G2M9 -> 2 D-Glucose + PAS_chr3_0024_G1M9 | endoplasmic reticulum | - | - | -
PAS_chr3_0024_ERNG_FLIII_NG_Rot2p_complex ER Glycan trimming III | 2 H2O + PAS_chr3_0024_G1M9 -> 2 D-Glucose + PAS_chr3_0024_M9 | endoplasmic reticulum | - | - | -
PAS_chr3_0024_ERNG_FLIV_NG_Mns1p_complex ER demanosylation I | 2 H2O + PAS_chr3_0024_M9 -> 2 D-Mannose + PAS_chr3_0024_M8 | endoplasmic reticulum | - | - | -
PAS_chr3_0024_M8_COPII_TransM_ERGL1B_sec_Sec12p_Sar1p_Sec23p_Sec24p_Bet1p_Bos1p_complex Pre budding complex forming for soluble proteins | H2O + GTP + PAS_chr3_0024_M8 -> Phosphate + H+ + GDP + PAS_chr3_0024_M8_COP_coated | endoplasmic reticulum | - | - | -
PAS_chr3_0024_M8_COPII_TransM_ERGL1B_sec_Sec12p_Sar1p_Shl23p_Lst1p_Bet1p_Bos1p_complex Pre budding complex forming for soluble proteins | H2O + GTP + PAS_chr3_0024_M8 -> Phosphate + H+ + GDP + PAS_chr3_0024_M8_COP_coated | endoplasmic reticulum | - | - | -
PAS chr3 0024 M9 ERAD misfold sec Kar2p complex | 17 ATP + 17 H2O + PAS_chr3_0024_M9 -> 17 ADP + 17 Phosphate + 17 H+ + PAS_chr3_0024_M9_misf | endoplasmic reticulum | - | - | -
PAS chr3 0024 M9 ERAD2B | PAS_chr3_0024_M9_misf -> PAS_chr3_0024_M9_misf_G1 | endoplasmic reticulum | - | - | -
PAS_chr3_0024_M9_ER demanosylation_s_ERAD3A_sec_Mns1p_complex | 2 H2O + PAS_chr3_0024_M9_misf_G1 -> 2 D-Mannose + PAS_chr3_0024_M9_misf_G2 | endoplasmic reticulum | - | - | -
PAS_chr3_0024_M9_ERNG_FL_NG_Htm1p_Pdi1P complex ER demanosylation | 2 H2O + PAS_chr3_0024_M9_misf_G2 -> 2 D-Mannose + PAS_chr3_0024_M9_misf_G3 | endoplasmic reticulum | - | - | -
PAS chr3 0024 M9 GPImisfoldII | PAS_chr3_0024_M9_misf_G3 -> PAS_chr3_0024_M9_misf_G4 | endoplasmic reticulum | - | - | -
PAS_chr3_0024_M9_Survaliancecplx formation of misfoled protein_Yos9p_Hrd3p_Hrd1p_Usa1p_Der1p | PAS_chr3_0024_M9_misf_G4 -> PAS_chr3_0024_M9_misf_G5 | endoplasmic reticulum | - | - | -
PAS chr3 0024 M9 cycle accumulation | PAS_chr3_0024_M9_misf -> PAS_chr3_0024_M9_misf2 | endoplasmic reticulum | - | - | -
PAS chr3 0024 M9 cycle accumulation sec acc kar2p complex | 170 ATP + 170 H2O + PAS_chr3_0024_M9_misf2 -> 170 ADP + 170 Phosphate + 170 H+ + PAS_chr3_0024_M9_misfolding_acc | endoplasmic reticulum | - | - | -
PAS_chr3_0036_Post_translation_PSTA_sec_RAC_complex | PAS_chr3_0036_peptide -> PAS_chr3_0036_translocate_1 | cytoplasm | - | - | -
PAS_chr3_0036_Post_translation_PSTA_sec_Ssa1_Ydj1_Snl1_complex | H2O + ATP + PAS_chr3_0036_translocate_1 -> H+ + Phosphate + ADP + PAS_chr3_0036_translocate_2 | cytoplasm | - | - | -
PAS_chr3_0036_Post_translation_PSTA_sec_SEC61SEC63C_complex | PAS_chr3_0036_translocate_2 -> PAS_chr3_0036_translocate_3 | cytoplasm | - | - | -
PAS_chr3_0036_ERNG_NG_OSTC_complex ER N-glycosylation | 2 (Glc)3(GlcNAc)2(Man)9(PP-Dol)1 + PAS_chr3_0036 -> 2 Dolichyl phosphate + PAS_chr3_0036_G3M9 | endoplasmic reticulum | - | - | -
PAS_chr3_0036_ERNG_FLI_NG_Cwh41p_complex ER Glycan trimming I | 2 H2O + PAS_chr3_0036_G3M9 -> 2 D-Glucose + PAS_chr3_0036_G2M9 | endoplasmic reticulum | - | - | -